Model Exported from COBRA Toolbox (hongzhonglu/yeast_GEM_multi_omics_analysis): Fatty acid biosynthesis
Organism: Saccharomyces cerevisiae S288C
22 reactions and 10 genes.

reaction | equation | compartment | EC | gene rule | PMID
r_0099: acetyl-CoA ACP transacylase | acetyl-CoA + ACP1 <-> acetyl-ACP + coenzyme A | cytoplasm | - | ACP1 [YKL192C] | -
r_0109: acetyl-CoA carboxylase, reaction | acetyl-CoA + ATP + bicarbonate -> ADP + H+ + malonyl-CoA + phosphate | cytoplasm | - | BPL1 [YDL141W] and ACC1 [YNR016C] | -
r_2140: fatty-acyl-CoA synthase (n-C16:0CoA) | acetyl-CoA + 21 H+ + 7 malonyl-CoA + 14 NADPH -> 7 carbon dioxide + 7 coenzyme A + 7 H2O + 14 NADP(+) + palmitoyl-CoA | cytoplasm | - | FAS1 [YKL182W] and FAS2 [YPL231W] | -
r_2141: fatty-acyl-CoA synthase (n-C18:0CoA) | acetyl-CoA + 24 H+ + 8 malonyl-CoA + 16 NADPH -> 8 carbon dioxide + 8 coenzyme A + 8 H2O + 16 NADP(+) + stearoyl-CoA | cytoplasm | - | FAS1 [YKL182W] and FAS2 [YPL231W] | -
r_0721: malonyl-CoA-ACP transacylase | malonyl-CoA + ACP1 <-> carboxyacetyl-ACP + coenzyme A | cytoplasm | - | ACP1 [YKL192C] and MCT1 [YOR221C] | -
r_2194: fatty-acid--CoA ligase (dodecanoate), ER membrane | coenzyme A + ATP + laurate <-> lauroyl-CoA + AMP + diphosphate | cytoplasm | - | FAA1 [YOR317W] | -
r_2195: fatty-acid--CoA ligase (tetradecanoate), ER membrane | coenzyme A + ATP + myristate <-> myristoyl-CoA + AMP + diphosphate | cytoplasm | - | FAA4 [YMR246W] or FAA1 [YOR317W] | -
r_2196: fatty-acid--CoA ligase (hexadecanoate), ER membrane | coenzyme A + ATP + palmitate <-> palmitoyl-CoA + AMP + diphosphate | cytoplasm | - | FAA4 [YMR246W] or FAA1 [YOR317W] | -
r_2197: fatty-acid--CoA ligase (hexadecenoate), ER membrane | coenzyme A + ATP + palmitoleate <-> palmitoleoyl-CoA(4-) + AMP + diphosphate | cytoplasm | - | FAA4 [YMR246W] or FAA1 [YOR317W] | -
r_2198: fatty-acid--CoA ligase (octadecanoate), ER membrane | coenzyme A + ATP + stearate <-> stearoyl-CoA + AMP + diphosphate | cytoplasm | - | FAA4 [YMR246W] or FAA1 [YOR317W] | -
r_2199: fatty-acid--CoA ligase (octadecenoate), ER membrane | coenzyme A + ATP + oleate <-> oleoyl-CoA + AMP + diphosphate | cytoplasm | - | FAA4 [YMR246W] or FAA1 [YOR317W] | -
r_2200: fatty-acid--CoA ligase (dodecanoate), lipid particle | coenzyme A + ATP + laurate <-> diphosphate + AMP + lauroyl-CoA | cytoplasm | - | FAA1 [YOR317W] | -
r_2201: fatty-acid--CoA ligase (tetradecanoate), lipid particle | coenzyme A + ATP + myristate <-> diphosphate + AMP + myristoyl-CoA | cytoplasm | - | FAA4 [YMR246W] or FAA1 [YOR317W] | -
r_2202: fatty-acid--CoA ligase (hexadecanoate), lipid particle | coenzyme A + ATP + palmitate <-> diphosphate + AMP + palmitoyl-CoA | cytoplasm | - | FAA4 [YMR246W] or FAA1 [YOR317W] | -
r_2203: fatty-acid--CoA ligase (hexadecenoate), lipid particle | coenzyme A + ATP + palmitoleate <-> diphosphate + AMP + palmitoleoyl-CoA(4-) | cytoplasm | - | FAA4 [YMR246W] or FAA1 [YOR317W] | -
r_2204: fatty-acid--CoA ligase (octadecanoate), lipid particle | coenzyme A + ATP + stearate <-> diphosphate + AMP + stearoyl-CoA | cytoplasm | - | FAA4 [YMR246W] or FAA1 [YOR317W] | -
r_2205: fatty-acid--CoA ligase (octadecenoate), lipid particle | coenzyme A + ATP + oleate <-> diphosphate + AMP + oleoyl-CoA | cytoplasm | - | FAA4 [YMR246W] or FAA1 [YOR317W] | -
r_2209: fatty-acid--CoA ligase (arachidate), cell envelope | ATP + coenzyme A + arachidate <-> AMP + diphosphate + icosanoyl-CoA | cytoplasm | - | FAA3 [YIL009W] | -
r_2210: fatty-acid--CoA ligase (behenate), cell envelope | ATP + coenzyme A + behenate <-> AMP + diphosphate + docosanoyl-CoA | cytoplasm | - | FAA3 [YIL009W] | -
r_2211: fatty-acid--CoA ligase (lignoceric acid), cell envelope | ATP + coenzyme A + lignoceric acid <-> AMP + diphosphate + tetracosanoyl-CoA | cytoplasm | - | FAA3 [YIL009W] | -
r_2212: fatty-acid--CoA ligase (cerotic acid), cell envelope | ATP + coenzyme A + cerotic acid <-> AMP + diphosphate + hexacosanoyl-CoA | cytoplasm | - | FAA3 [YIL009W] | -
r_4584: long-chain-fatty-acid---CoA ligase | ATP + coenzyme A + (9Z,12Z)-octadecadienoate -> AMP + diphosphate + trans-2,cis-9-octadecadienoyl-CoA | cytoplasm | - | FAA1 [YOR317W] or FAA2 [YER015W] or FAA4 [YMR246W] or FAA3 [YIL009W] | -

Genes: ACP1, BPL1, ACC1, MCT1, FAS1, FAS2, FAA1, FAA4, FAA3, FAA2